A KEGG organism pathway
Organism: Rhizobium sp. SL42 (Prokaryotes > Bacteria > Alphaproteobacteria > Rhizobium)
The steps and any description are KEGG's general ones. This genome's genes are matched to them by orthology.
Only part of this genome's gene assignments is listed here.

Reactions:
Acetyl-[acyl-carrier protein] + Malonyl-[acyl-carrier protein] => Acetoacetyl-[acp]. Acetyl-[acyl-carrier protein] + Malonyl-[acyl-carrier protein] <=> Acetoacetyl-[acp] + CO2 + Acyl-carrier protein (R04355, EC 2.3.1.41). Catalysed by 3-oxoacyl-[acyl-carrier-protein] synthase I: fabB (IM739_03380).
(3R)-3-Hydroxybutanoyl-[acyl-carrier protein] <=> But-2-enoyl-[acyl-carrier protein]. (3R)-3-Hydroxybutanoyl-[acyl-carrier protein] <=> But-2-enoyl-[acyl-carrier protein] + H2O (R04428, EC 4.2.1.59). Catalysed by 3-hydroxyacyl-[acyl-carrier protein] dehydratase / trans-2-decenoyl-[acyl-carrier protein] isomerase: fabA (IM739_03375).
But-2-enoyl-[acyl-carrier protein] <=> Butyryl-[acp]. Butyryl-[acp] + NAD+ <=> But-2-enoyl-[acyl-carrier protein] + NADH + H+ (R04429, EC 1.3.1.9). Catalysed by enoyl-[acyl-carrier protein] reductase I: fabI (IM739_03385), fabI (IM739_07640).
But-2-enoyl-[acyl-carrier protein] <=> Butyryl-[acp]. Butyryl-[acp] + NADP+ <=> But-2-enoyl-[acyl-carrier protein] + NADPH + H+ (R04430, EC 1.3.1.10). Catalysed by enoyl-[acyl-carrier protein] reductase I: fabI.
Butyryl-[acp] + Malonyl-[acyl-carrier protein] => 3-Oxohexanoyl-[acp]. Butyryl-[acp] + Malonyl-[acyl-carrier protein] <=> 3-Oxohexanoyl-[acp] + CO2 + Acyl-carrier protein (R04952, EC 2.3.1.41). Catalysed by 3-oxoacyl-[acyl-carrier-protein] synthase I: fabB.
(3R)-3-Hydroxyhexanoyl-[acyl-carrier protein] <=> trans-Hex-2-enoyl-[acp]. (3R)-3-Hydroxyhexanoyl-[acyl-carrier protein] <=> trans-Hex-2-enoyl-[acp] + H2O (R04954, EC 4.2.1.59). Catalysed by 3-hydroxyacyl-[acyl-carrier protein] dehydratase / trans-2-decenoyl-[acyl-carrier protein] isomerase: fabA.
trans-Hex-2-enoyl-[acp] <=> Hexanoyl-[acp]. Hexanoyl-[acp] + NAD+ <=> trans-Hex-2-enoyl-[acp] + NADH + H+ (R04955, EC 1.3.1.9). Catalysed by enoyl-[acyl-carrier protein] reductase I: fabI.
trans-Hex-2-enoyl-[acp] <=> Hexanoyl-[acp]. Hexanoyl-[acp] + NADP+ <=> trans-Hex-2-enoyl-[acp] + NADPH + H+ (R04956, EC 1.3.1.10). Catalysed by enoyl-[acyl-carrier protein] reductase I: fabI.
Hexanoyl-[acp] + Malonyl-[acyl-carrier protein] => 3-Oxooctanoyl-[acp]. Hexanoyl-[acp] + Malonyl-[acyl-carrier protein] <=> 3-Oxooctanoyl-[acp] + CO2 + Acyl-carrier protein (R04957, EC 2.3.1.41). Catalysed by 3-oxoacyl-[acyl-carrier-protein] synthase I: fabB.
(3R)-3-Hydroxyoctanoyl-[acyl-carrier protein] <=> trans-Oct-2-enoyl-[acp]. (3R)-3-Hydroxyoctanoyl-[acyl-carrier protein] <=> trans-Oct-2-enoyl-[acp] + H2O (R04537, EC 4.2.1.59). Catalysed by 3-hydroxyacyl-[acyl-carrier protein] dehydratase / trans-2-decenoyl-[acyl-carrier protein] isomerase: fabA.
trans-Oct-2-enoyl-[acp] <=> Octanoyl-[acp]. Octanoyl-[acp] + NAD+ <=> trans-Oct-2-enoyl-[acp] + NADH + H+ (R04958, EC 1.3.1.9). Catalysed by enoyl-[acyl-carrier protein] reductase I: fabI.
trans-Oct-2-enoyl-[acp] <=> Octanoyl-[acp]. Octanoyl-[acp] + NADP+ <=> trans-Oct-2-enoyl-[acp] + NADPH + H+ (R04959, EC 1.3.1.10). Catalysed by enoyl-[acyl-carrier protein] reductase I: fabI.
Octanoyl-[acp] + Malonyl-[acyl-carrier protein] => 3-Oxodecanoyl-[acp]. Octanoyl-[acp] + Malonyl-[acyl-carrier protein] <=> 3-Oxodecanoyl-[acp] + CO2 + Acyl-carrier protein (R04960, EC 2.3.1.41). Catalysed by 3-oxoacyl-[acyl-carrier-protein] synthase I: fabB.
(3R)-3-Hydroxydecanoyl-[acyl-carrier protein] <=> trans-Dec-2-enoyl-[acp]. (3R)-3-Hydroxydecanoyl-[acyl-carrier protein] <=> trans-Dec-2-enoyl-[acp] + H2O (R04535, EC 4.2.1.59). Catalysed by 3-hydroxyacyl-[acyl-carrier protein] dehydratase / trans-2-decenoyl-[acyl-carrier protein] isomerase: fabA.
trans-Dec-2-enoyl-[acp] <=> Decanoyl-[acp]. Decanoyl-[acp] + NAD+ <=> trans-Dec-2-enoyl-[acp] + NADH + H+ (R04961, EC 1.3.1.9). Catalysed by enoyl-[acyl-carrier protein] reductase I: fabI.
trans-Dec-2-enoyl-[acp] <=> Decanoyl-[acp]. Decanoyl-[acp] + NADP+ <=> trans-Dec-2-enoyl-[acp] + NADPH + H+ (R04962, EC 1.3.1.10). Catalysed by enoyl-[acyl-carrier protein] reductase I: fabI.
Decanoyl-[acp] + Malonyl-[acyl-carrier protein] => 3-Oxododecanoyl-[acp]. Decanoyl-[acp] + Malonyl-[acyl-carrier protein] <=> 3-Oxododecanoyl-[acp] + CO2 + Acyl-carrier protein (R04963, EC 2.3.1.41). Catalysed by 3-oxoacyl-[acyl-carrier-protein] synthase I: fabB.
(3R)-3-Hydroxydodecanoyl-[acyl-carrier protein] <=> trans-Dodec-2-enoyl-[acp]. (3R)-3-Hydroxydodecanoyl-[acyl-carrier protein] <=> trans-Dodec-2-enoyl-[acp] + H2O (R04965, EC 4.2.1.59). Catalysed by 3-hydroxyacyl-[acyl-carrier protein] dehydratase / trans-2-decenoyl-[acyl-carrier protein] isomerase: fabA.
trans-Dodec-2-enoyl-[acp] <=> Dodecanoyl-[acyl-carrier protein]. Dodecanoyl-[acyl-carrier protein] + NAD+ <=> trans-Dodec-2-enoyl-[acp] + NADH + H+ (R04724, EC 1.3.1.9). Catalysed by enoyl-[acyl-carrier protein] reductase I: fabI.
trans-Dodec-2-enoyl-[acp] <=> Dodecanoyl-[acyl-carrier protein]. Dodecanoyl-[acyl-carrier protein] + NADP+ <=> trans-Dodec-2-enoyl-[acp] + NADPH + H+ (R04725, EC 1.3.1.10). Catalysed by enoyl-[acyl-carrier protein] reductase I: fabI.
Dodecanoyl-[acyl-carrier protein] + Malonyl-[acyl-carrier protein] => 3-Oxotetradecanoyl-[acp]. Dodecanoyl-[acyl-carrier protein] + Malonyl-[acyl-carrier protein] <=> 3-Oxotetradecanoyl-[acp] + CO2 + Acyl-carrier protein (R04726, EC 2.3.1.41). Catalysed by 3-oxoacyl-[acyl-carrier-protein] synthase I: fabB.
(3R)-3-Hydroxytetradecanoyl-[acyl-carrier protein] <=> trans-Tetradec-2-enoyl-[acp]. (3R)-3-Hydroxytetradecanoyl-[acyl-carrier protein] <=> trans-Tetradec-2-enoyl-[acp] + H2O (R04568, EC 4.2.1.59). Catalysed by 3-hydroxyacyl-[acyl-carrier protein] dehydratase / trans-2-decenoyl-[acyl-carrier protein] isomerase: fabA.
trans-Tetradec-2-enoyl-[acp] <=> Tetradecanoyl-[acp]. Tetradecanoyl-[acp] + NAD+ <=> trans-Tetradec-2-enoyl-[acp] + NADH + H+ (R04966, EC 1.3.1.9). Catalysed by enoyl-[acyl-carrier protein] reductase I: fabI.
trans-Tetradec-2-enoyl-[acp] <=> Tetradecanoyl-[acp]. Tetradecanoyl-[acp] + NADP+ <=> trans-Tetradec-2-enoyl-[acp] + NADPH + H+ (R04967, EC 1.3.1.10). Catalysed by enoyl-[acyl-carrier protein] reductase I: fabI.
Tetradecanoyl-[acp] + Malonyl-[acyl-carrier protein] => 3-Oxohexadecanoyl-[acp]. Tetradecanoyl-[acp] + Malonyl-[acyl-carrier protein] <=> 3-Oxohexadecanoyl-[acp] + CO2 + Acyl-carrier protein (R04968, EC 2.3.1.41). Catalysed by 3-oxoacyl-[acyl-carrier-protein] synthase I: fabB.
(3R)-3-Hydroxypalmitoyl-[acyl-carrier protein] <=> trans-Hexadec-2-enoyl-[acp]. (3R)-3-Hydroxypalmitoyl-[acyl-carrier protein] <=> trans-Hexadec-2-enoyl-[acp] + H2O (R04544, EC 4.2.1.59). Catalysed by 3-hydroxyacyl-[acyl-carrier protein] dehydratase / trans-2-decenoyl-[acyl-carrier protein] isomerase: fabA.
trans-Hexadec-2-enoyl-[acp] <=> Hexadecanoyl-[acp]. Hexadecanoyl-[acp] + NAD+ <=> trans-Hexadec-2-enoyl-[acp] + NADH + H+ (R04969, EC 1.3.1.9). Catalysed by enoyl-[acyl-carrier protein] reductase I: fabI.
trans-Hexadec-2-enoyl-[acp] <=> Hexadecanoyl-[acp]. Hexadecanoyl-[acp] + NADP+ <=> trans-Hexadec-2-enoyl-[acp] + NADPH + H+ (R04970, EC 1.3.1.10). Catalysed by enoyl-[acyl-carrier protein] reductase I: fabI.
Acetyl-CoA <=> Malonyl-CoA. ATP + Acetyl-CoA + HCO3- <=> ADP + Orthophosphate + Malonyl-CoA (R00742, EC 6.4.1.2). Catalysed by acetyl-CoA carboxylase, biotin carboxylase subunit: accC (IM739_10565).
Acyl-[acyl-carrier protein] + Malonyl-[acyl-carrier protein] => 3-Oxoacyl-[acyl-carrier protein]. Acyl-[acyl-carrier protein] + Malonyl-[acyl-carrier protein] <=> 3-Oxoacyl-[acyl-carrier protein] + CO2 + Acyl-carrier protein (R02768, EC 2.3.1.41). Catalysed by 3-oxoacyl-[acyl-carrier-protein] synthase I: fabB.
(3R)-3-Hydroxyacyl-[acyl-carrier protein] <=> trans-2,3-Dehydroacyl-[acyl-carrier protein]. (3R)-3-Hydroxyacyl-[acyl-carrier protein] <=> trans-2,3-Dehydroacyl-[acyl-carrier protein] + H2O (R10208, EC 4.2.1.59). Catalysed by 3-hydroxyacyl-[acyl-carrier protein] dehydratase / trans-2-decenoyl-[acyl-carrier protein] isomerase: fabA.
trans-2,3-Dehydroacyl-[acyl-carrier protein] <=> Acyl-[acyl-carrier protein]. Acyl-[acyl-carrier protein] + NAD+ <=> trans-2,3-Dehydroacyl-[acyl-carrier protein] + NADH + H+ (R01403, EC 1.3.1.9). Catalysed by enoyl-[acyl-carrier protein] reductase I: fabI.
trans-2,3-Dehydroacyl-[acyl-carrier protein] <=> Acyl-[acyl-carrier protein]. Acyl-[acyl-carrier protein] + NADP+ <=> trans-2,3-Dehydroacyl-[acyl-carrier protein] + NADPH + H+ (R01404, EC 1.3.1.10). Catalysed by enoyl-[acyl-carrier protein] reductase I: fabI.
Hexadecanoyl-[acp] + Malonyl-[acyl-carrier protein] => 3-Oxostearoyl-[acp]. Hexadecanoyl-[acp] + Malonyl-[acyl-carrier protein] <=> 3-Oxostearoyl-[acp] + Acyl-carrier protein + CO2 (R07762, EC 2.3.1.41). Catalysed by 3-oxoacyl-[acyl-carrier-protein] synthase I: fabB.
(2E)-Octadecenoyl-[acp] <=> Octadecanoyl-[acyl-carrier protein]. (2E)-Octadecenoyl-[acp] + NADH + H+ <=> Octadecanoyl-[acyl-carrier protein] + NAD+ (R07765, EC 1.3.1.9). Catalysed by enoyl-[acyl-carrier protein] reductase I: fabI.
trans-Dec-2-enoyl-[acp] <=> cis-Dec-3-enoyl-[acp] (R07639, EC 5.3.3.14). Catalysed by 3-hydroxyacyl-[acyl-carrier protein] dehydratase / trans-2-decenoyl-[acyl-carrier protein] isomerase: fabA.

This pathway is Fatty acid biosynthesis - Rhizobium sp. SL42.
KEGG pathway rhiu00061
Class: Metabolism > Lipid metabolism
